Cardiolipin Biosynthesis CL(a-13:0/i-18:0/a-13:0/i-12:0)[rac] (SMP0460443)

Organism: Homo sapiens
Category: Metabolite Pathway / Metabolic

Summary
Cardiolipin (CL) is an important component of the inner mitochondrial membrane where it constitutes about 20% of the total lipid composition. It is essential for the optimal function of numerous enzymes that are involved in mitochondrial energy metabolism (Wikipedia). Cardiolipin biosynthesis occurs mainly in the mitochondria, but there also exists an alternative synthesis route for CDP-diacylglycerol that takes place in the endoplasmic reticulum. This second route may supplement this pathway. All membrane-localized enzymes are coloured dark green in the image. First, dihydroxyacetone phosphate (or glycerone phosphate) from glycolysis is used by the cytosolic enzyme glycerol-3-phosphate dehydrogenase [NAD(+)] to synthesize sn-glycerol 3-phosphate. Second, the mitochondrial outer membrane enzyme glycerol-3-phosphate acyltransferase esterifies an acyl-group to the sn-1 position of sn-glycerol 3-phosphate to form 1-acyl-sn-glycerol 3-phosphate (lysophosphatidic acid or LPA). Third, the enzyme 1-acyl-sn-glycerol-3-phosphate acyltransferase converts LPA into phosphatidic acid (PA or 1,2-diacyl-sn-glycerol 3-phosphate) by esterifying an acyl-group to the sn-2 position of the glycerol backbone. PA is then transferred to the inner mitochondrial membrane to continue cardiolipin synthesis. Fourth, magnesium-dependent phosphatidate cytidylyltransferase catalyzes the conversion of PA into CDP-diacylglycerol. Fifth, CDP-diacylglycerol--glycerol-3-phosphate 3-phosphatidyltransferase synthesizes phosphatidylglycerophosphate (PGP). Sixth, phosphatidylglycerophosphatase and protein-tyrosine phosphatase dephosphorylates PGP to form phosphatidylglycerol (PG). Last, cardiolipin synthase catalyzes the synthesis of cardiolipin by transferring a phosphatidyl group from a second CDP-diacylglycerol to PG. It requires a divalent metal cation cofactor.

Proteins
Glycerol-3-phosphate dehydrogenase [NAD(+)], cytoplasmic (GPD1, P21695); 1-Acyl-sn-glycerol-3-phosphate acyltransferase epsilon (AGPAT5, Q9NUQ2); Phosphatidate cytidylyltransferase 2 (CDS2, O95674); CDP-diacylglycerol--glycerol-3-phosphate 3-phosphatidyltransferase, mitochondrial (PGS1, Q32NB8); Phosphatidylglycerophosphatase and protein-tyrosine phosphatase 1 (PTPMT1, Q8WUK0); Cardiolipin synthase (CRLS1, Q9UJA2); Glycerol-3-phosphate acyltransferase

Genes in the diagram
GPAM

Metabolites
Anteisotridecanoyl-CoA; CDP-DG(a-13:0/i-12:0); CDP-DG(a-13:0/i-18:0); Coenzyme A; Cytidine monophosphate; Cytidine triphosphate; Dihydroxyacetone phosphate; Glycerol 3-phosphate; Hydrogen Ion; Isooctadecanoyl-CoA; LysoPA(a-13:0/0:0); NAD; NADH; PA(a-13:0/i-18:0); PG(16:0/16:0); PGP(a-13:0/i-18:0); Phosphate; Pyrophosphate; Water

Reactions among these elements
1. Dihydroxyacetone phosphate + NADH => Glycerol 3-phosphate + NAD; catalysed by Glycerol-3-phosphate dehydrogenase [NAD(+)], cytoplasmic (GPD1)
2. Anteisotridecanoyl-CoA + Glycerol 3-phosphate => Coenzyme A + LysoPA(a-13:0/0:0); catalysed by Glycerol-3-phosphate acyltransferase (GPAM)
3. LysoPA(a-13:0/0:0) + Isooctadecanoyl-CoA => PA(a-13:0/i-18:0) + Coenzyme A; catalysed by 1-Acyl-sn-glycerol-3-phosphate acyltransferase epsilon (AGPAT5)
4. Cytidine triphosphate + PA(a-13:0/i-18:0) => Pyrophosphate + CDP-DG(a-13:0/i-18:0); catalysed by Phosphatidate cytidylyltransferase 2 (CDS2)
5. CDP-DG(a-13:0/i-18:0) + Glycerol 3-phosphate => PGP(a-13:0/i-18:0) + Cytidine monophosphate; catalysed by CDP-diacylglycerol--glycerol-3-phosphate 3-phosphatidyltransferase, mitochondrial (PGS1)

References
PMID 16678169, PMID 21173190, PMID 22409430, PMID 16460752, PMID 24549054, PMID 7772607, PMID 14702039, PMID 17974005